One subsystem of 679197.3 (emmamglass/ProbioticsAndWomensHealth), a genome-scale metabolic model of Segniliparus rugosus ATCC BAA-974: 3 reactions and 3 genes.
The model file names no subsystems; reactions are grouped by the subsystem or pathway that their identifiers have in BiGG, VMH, KEGG or MetaCyc, so a group may be only a fragment of its pathway.
The model names genes by KEGG entries, such as bacc:BRDCF_p905. These are probably homologs, not this organism's own genes.

reaction | equation | compartment | EC | gene rule | PMID
Udp-2,3-Bis(3-Hydroxytetradecanoyl)Glucosamine:2,3-Bis-(3-Hydroxytetradecanoyl)-Alpha-D-Glucosaminyl-1-Phosphate 2,3-Bis(3-Hydroxytetradecanoyl)-Glucosaminyltransferase | UDP-2,3-bis(3-hydroxytetradecanoyl)glucosamine + Lipid X ⇌ Lipid A disaccharide + UDP | cytosol | 2.4.1.182 | bacc:BRDCF_p905 | -
Lipid-A 4'-Kinase | ATP + Lipid A disaccharide ⇌ Lipid IV(A) + ADP + H+ | cytosol | 2.7.1.130 | net:Neut_2110 | -
LAUROYLACYLTRAN-RXN | kdo2-lipid iva + Dodecanoyl-ACP ⇌ Lauroyl-KDO2-lipid IV(A) + ACP | cytosol | 2.3.1.-, 2.3.1.241 | cfus:CYFUS_001391 | -

Subsystem: Lipopolysaccharide biosynthesis